Cardiolipin Biosynthesis CL(i-13:0/14:0/21:0/i-21:0) (SMP0677221)

Organism: Rattus norvegicus
Category: Metabolite Pathway / Metabolic
Propagated by homology from SMP0231423

Summary:
Cardiolipin (CL) is an important component of the inner mitochondrial membrane where it constitutes about 20% of the total lipid composition. It is essential for the optimal function of numerous enzymes that are involved in mitochondrial energy metabolism (Wikipedia). Cardiolipin biosynthesis occurs mainly in the mitochondria, but there also exists an alternative synthesis route for CDP-diacylglycerol that takes place in the endoplasmic reticulum. This second route may supplement this pathway. All membrane-localized enzymes are coloured dark green in the image. First, dihydroxyacetone phosphate (or glycerone phosphate) from glycolysis is used by the cytosolic enzyme glycerol-3-phosphate dehydrogenase [NAD(+)] to synthesize sn-glycerol 3-phosphate. Second, the mitochondrial outer membrane enzyme glycerol-3-phosphate acyltransferase esterifies an acyl-group to the sn-1 position of sn-glycerol 3-phosphate to form 1-acyl-sn-glycerol 3-phosphate (lysophosphatidic acid or LPA). Third, the enzyme 1-acyl-sn-glycerol-3-phosphate acyltransferase converts LPA into phosphatidic acid (PA or 1,2-diacyl-sn-glycerol 3-phosphate) by esterifying an acyl-group to the sn-2 position of the glycerol backbone. PA is then transferred to the inner mitochondrial membrane to continue cardiolipin synthesis. Fourth, magnesium-dependent phosphatidate cytidylyltransferase catalyzes the conversion of PA into CDP-diacylglycerol. Fifth, CDP-diacylglycerol--glycerol-3-phosphate 3-phosphatidyltransferase synthesizes phosphatidylglycerophosphate (PGP). Sixth, phosphatidylglycerophosphatase and protein-tyrosine phosphatase dephosphorylates PGP to form phosphatidylglycerol (PG). Last, cardiolipin synthase catalyzes the synthesis of cardiolipin by transferring a phosphatidyl group from a second CDP-diacylglycerol to PG. It requires a divalent metal cation cofactor.

References:
PMID 15057822, PMID 22673903, PMID 15489334, PMID 15632090